KBase model GCF_000309885.1: One carbon pool by folate
Organism: Thermus oshimai JL-2
7 reactions and 4 genes.
The model file names no subsystems; reactions are grouped by the subsystem or pathway that their identifiers have in BiGG, VMH, KEGG or MetaCyc, so a group may be only a fragment of its pathway.

reaction | equation | compartment | EC | gene rule | PMID
rxn00910_c0: 5-methyltetrahydrofolate:NADP+ oxidoreductase | NADP + 5-Methyltetrahydrofolate ⇌ NADPH + H+ + 5-10-Methylenetetrahydrofolate | cytosol | 1.5.1.20 | metF | -
rxn00907_c0: 5,10-methylenetetrahydrofolate:NADP+ oxidoreductase | NADP + 5-10-Methylenetetrahydrofolate ⇌ NADPH + 5-10-Methenyltetrahydrofolate | cytosol | 1.5.1.5 | THEOS_RS07380 | -
rxn01211_c0: 5,10-Methenyltetrahydrofolate 5-hydrolase(decyclizing) | H2O + 5-10-Methenyltetrahydrofolate ⇌ H+ + 10-Formyltetrahydrofolate | cytosol | 3.5.4.9 | THEOS_RS01245 or THEOS_RS07380 | -
rxn00690_c0: Formate:tetrahydrofolate ligase (ADP-forming) | ATP + Formate + Tetrahydrofolate ⇌ ADP + Phosphate + 10-Formyltetrahydrofolate | cytosol | 6.3.4.3 | THEOS_RS01245 | -
rxn04954_c0: 5-methyltetrahydrofolate:NAD+ oxidoreductase | NAD + 5-Methyltetrahydrofolate ⇌ NADH + H+ + 5-10-Methylenetetrahydrofolate | cytosol | 1.5.1.20 | metF | -
rxn01653_c0: 5-Formyltetrahydrofolate cyclo-ligase (ADP-forming) | ATP + 5-Formyltetrahydrofolate → ADP + Phosphate + 5-10-Methenyltetrahydrofolate | cytosol | 6.3.3.2 | THEOS_RS01775 | -
rxn00686_c0: 5,6,7,8-Tetrahydrofolate:NADP+ oxidoreductase | NADPH + H+ + Dihydrofolate → NADP + Tetrahydrofolate | cytosol | 1.5.1.3 | - | -